# Lipopolysaccharide biosynthesis - Francisella philomiragia O#319-029
KEGG pathway fpi00540
Organism: Francisella philomiragia O#319-029 (Prokaryotes > Bacteria > other Gammaproteobacteria > Francisella)
Projected from a reference pathway through KEGG orthologs, so not all of it need apply to this organism.
Class: Metabolism > Glycan biosynthesis and metabolism

## KDO2-lipid A biosynthesis, Raetz pathway, LpxL-LpxM type (module M00060, partly present)
1. UDP-N-acetyl-alpha-D-glucosamine => UDP-3-O-(3-hydroxytetradecanoyl)-N-acetylglucosamine. (3R)-3-Hydroxytetradecanoyl-[acyl-carrier protein] + UDP-N-acetyl-alpha-D-glucosamine <=> Acyl-carrier protein + UDP-3-O-(3-hydroxytetradecanoyl)-N-acetylglucosamine (R04567, EC 2.3.1.129). Catalysed by UDP-N-acetylglucosamine acyltransferase: lpxA (BF30_1446).
2. UDP-3-O-(3-hydroxytetradecanoyl)-N-acetylglucosamine => UDP-3-O-(3-hydroxytetradecanoyl)-D-glucosamine. UDP-3-O-(3-hydroxytetradecanoyl)-N-acetylglucosamine + H2O <=> UDP-3-O-(3-hydroxytetradecanoyl)-D-glucosamine + Acetate (R04587, EC 3.5.1.108). Catalysed by UDP-3-O-[3-hydroxymyristoyl] N-acetylglucosamine deacetylase: lpxC (BF30_862).
3. UDP-3-O-(3-hydroxytetradecanoyl)-D-glucosamine => UDP-2,3-bis(3-hydroxytetradecanoyl)glucosamine. UDP-3-O-(3-hydroxytetradecanoyl)-D-glucosamine + (3R)-3-Hydroxytetradecanoyl-[acyl-carrier protein] <=> UDP-2,3-bis(3-hydroxytetradecanoyl)glucosamine + Acyl-carrier protein (R04550, EC 2.3.1.191). Catalysed by UDP-3-O-[3-hydroxymyristoyl] glucosamine N-acyltransferase: lpxD (BF30_1444), lpxD (BF30_834).
4. UDP-2,3-bis(3-hydroxytetradecanoyl)glucosamine => Lipid X. UDP-2,3-bis(3-hydroxytetradecanoyl)glucosamine + H2O <=> UMP + Lipid X (R04549, EC 3.6.1.54). Catalysed by UDP-2,3-diacylglucosamine hydrolase: lpxH (BF30_484).
5. UDP-2,3-bis(3-hydroxytetradecanoyl)glucosamine + Lipid X => Lipid A disaccharide. UDP-2,3-bis(3-hydroxytetradecanoyl)glucosamine + Lipid X <=> UDP + Lipid A disaccharide (R04606, EC 2.4.1.182). Catalysed by lipid-A-disaccharide synthase: lpxB (BF30_1447).
6. Lipid A disaccharide => 2,3,2'3'-Tetrakis(3-hydroxytetradecanoyl)-D-glucosaminyl-1,6-beta-D-glucosamine 1,4'-bisphosphate. ATP + Lipid A disaccharide <=> ADP + 2,3,2'3'-Tetrakis(3-hydroxytetradecanoyl)-D-glucosaminyl-1,6-beta-D-glucosamine 1,4'-bisphosphate (R04657, EC 2.7.1.130). Catalysed by tetraacyldisaccharide 4'-kinase: lpxK (BF30_1246).
7. 2,3,2'3'-Tetrakis(3-hydroxytetradecanoyl)-D-glucosaminyl-1,6-beta-D-glucosamine 1,4'-bisphosphate => 3-Deoxy-D-manno-octulosonyl-lipid IV(A). 2,3,2'3'-Tetrakis(3-hydroxytetradecanoyl)-D-glucosaminyl-1,6-beta-D-glucosamine 1,4'-bisphosphate + CMP-3-deoxy-D-manno-octulosonate <=> 3-Deoxy-D-manno-octulosonyl-lipid IV(A) + CMP (R04658, EC 2.4.99.12). Catalysed by 3-deoxy-D-manno-octulosonic-acid transferase: BF30_1453.
8. 3-Deoxy-D-manno-octulosonyl-lipid IV(A) => KDO2-lipid IVA. 3-Deoxy-D-manno-octulosonyl-lipid IV(A) + CMP-3-deoxy-D-manno-octulosonate <=> KDO2-lipid IVA + CMP (R05074, EC 2.4.99.13). Catalysed by 3-deoxy-D-manno-octulosonic-acid transferase: BF30_1453.
9. KDO2-lipid IVA => Lauroyl-KDO2-lipid IV(A). Dodecanoyl-[acyl-carrier protein] + KDO2-lipid IVA <=> Lauroyl-KDO2-lipid IV(A) + Acyl-carrier protein (R05146, EC 2.3.1.241). Catalysed by Kdo2-lipid IVA lauroyltransferase/acyltransferase: BF30_971, BF30_972.
10. Lauroyl-KDO2-lipid IV(A) => KDO2-lipid A. Reaction R05075. No gene is listed for this step.

## Further reactions
* 1-Dephospho-KDO2-lipid A => 1-PEtN-KDO2-lipid A. Phosphatidylethanolamine + 1-Dephospho-KDO2-lipid A <=> Diacylglycerol + 1-PEtN-KDO2-lipid A (R12202, EC 2.7.8.43). Catalysed by lipid A ethanolaminephosphotransferase: BF30_953.
* KDO2-lipid A => KDO2-lipid A 1-(2-aminoethyl diphosphate). Phosphatidylethanolamine + KDO2-lipid A <=> Diacylglycerol + KDO2-lipid A 1-(2-aminoethyl diphosphate) (R11555, EC 2.7.8.43). Catalysed by lipid A ethanolaminephosphotransferase: BF30_953.
* KDO2-lipid A 1-(2-aminoethyl diphosphate) => KDO2-lipid A 1,4'-bis(2-aminoethyl diphosphate). Phosphatidylethanolamine + KDO2-lipid A 1-(2-aminoethyl diphosphate) <=> Diacylglycerol + KDO2-lipid A 1,4'-bis(2-aminoethyl diphosphate) (R11557, EC 2.7.8.43). Catalysed by lipid A ethanolaminephosphotransferase: BF30_953.
* D-Arabinose 5-phosphate => 3-Deoxy-D-manno-octulosonate 8-phosphate. 3-Deoxy-D-manno-octulosonate 8-phosphate + Orthophosphate <=> Phosphoenolpyruvate + D-Arabinose 5-phosphate + H2O (R03254, EC 2.5.1.55). Catalysed by 2-dehydro-3-deoxyphosphooctonate aldolase (KDO 8-P synthase): kdsA (BF30_405).
* 3-Deoxy-D-manno-octulosonate 8-phosphate => 3-Deoxy-D-manno-octulosonate. 3-Deoxy-D-manno-octulosonate 8-phosphate + H2O <=> 3-Deoxy-D-manno-octulosonate + Orthophosphate (R03350, EC 3.1.3.45). Catalysed by 3-deoxy-D-manno-octulosonate 8-phosphate phosphatase (KDO 8-P phosphatase): BF30_1988.
* 3-Deoxy-D-manno-octulosonate => CMP-3-deoxy-D-manno-octulosonate. CTP + 3-Deoxy-D-manno-octulosonate <=> Diphosphate + CMP-3-deoxy-D-manno-octulosonate (R03351, EC 2.7.7.38). Catalysed by 3-deoxy-manno-octulosonate cytidylyltransferase (CMP-KDO synthetase): kdsB (BF30_121).
* Sedoheptulose 7-phosphate <=> D-glycero-beta-D-manno-Heptose 7-phosphate (R05645, EC 5.3.1.28). Catalysed by D-sedoheptulose 7-phosphate isomerase: gmhA (BF30_934).
* Sedoheptulose 7-phosphate <=> D-glycero-alpha-D-manno-Heptose 7-phosphate (R09769, EC 5.3.1.28). Catalysed by D-sedoheptulose 7-phosphate isomerase: gmhA.
* Octadecanoyl-[acyl-carrier protein] + H. pylori KDO2-lipid IVA <=> Stearoyl-KDO2-lipid IVA + Acyl-carrier protein (R12193, EC 2.3.1.-). Catalysed by Kdo2-lipid IVA lauroyltransferase/acyltransferase: BF30_971, BF30_972.
* D-Arabinose 5-phosphate <=> D-Ribulose 5-phosphate (R01530, EC 5.3.1.13). Catalysed by arabinose-5-phosphate isomerase: BF30_1730.
* 3-Deoxy-D-manno-octulosonyl-lipid IV(A) + CMP-3-deoxy-D-manno-octulosonate <=> Di[3-deoxy-D-manno-octulosonyl]-lipid IV(A) + CMP (R06285, EC 2.4.99.13). Catalysed by 3-deoxy-D-manno-octulosonic-acid transferase: BF30_1453.
